TYR-DEG-4HPAC in an organism or community that the file does not name
Subsystem of akk_GCF_018847155.1 (Zhangjyfree/fast-mic-manuscript), a genome-scale metabolic model of an organism or community that the file does not name. It holds 18 reactions and 2 genes.

1. Tryptamine:oxygen oxidoreductase(deaminating)(flavin-containing) (rxn01564_c0), EC 1.4.3.4
   H2O + O2 + Tryptamine → H2O2 + NH3 + Indoleacetaldehyde  (cytosol)
   Genes: NZ_CP072024_1_1670 or NZ_CP072024_1_984

2. Tyramine:oxygen oxidoreductase(deaminating)(flavin-containing) (rxn01715_c0), EC 1.4.3.4
   H2O + O2 + Tyramine → H2O2 + NH3 + 4-Hydroxyphenylacetaldehyde  (cytosol)
   Genes: NZ_CP072024_1_1670 or NZ_CP072024_1_984

3. Aminoacetone:oxygen oxidoreductase(deaminating)(flavin-containing) (rxn01833_c0), EC 1.4.3.4
   H2O + O2 + Aminoacetone → H2O2 + NH3 + 2-Oxopropanal  (cytosol)
   Genes: NZ_CP072024_1_1670 or NZ_CP072024_1_984

4. 4-[(1R)-2-Amino-1-hydroxyethyl]-1,2-benzenediol:oxygen oxidoreductase(deaminating)(flavin-containing) (rxn01836_c0), EC 1.4.3.4
   H2O + O2 + Arterenol → H2O2 + NH3 + 3,4-Dihydroxymandelaldehyde  (cytosol)
   Genes: NZ_CP072024_1_1670 or NZ_CP072024_1_984

5. Phenethylamine:oxygen oxidoreductase (deaminating) (rxn01903_c0), EC 1.4.3.4
   H2O + O2 + Phenethylamine → H2O2 + NH3 + alpha-Tolualdehyde  (cytosol)
   Genes: NZ_CP072024_1_1670 or NZ_CP072024_1_984

6. 5-Hydroxytryptamine:oxygen oxidoreductase(deaminating)(flavin-containing) (rxn02081_c0), EC 1.4.3.4
   H2O + O2 + Serotonin → H2O2 + NH3 + 5-Hydroxyindoleacetaldehyde  (cytosol)
   Genes: NZ_CP072024_1_1670 or NZ_CP072024_1_984

7. 4-[(1R)-1-Hydroxy-2-(methylamino)ethyl]-1,2-benzenediol:oxygen oxidoreductase(deaminating)(flavin-containing) (rxn02087_c0), EC 1.4.3.4
   H2O + O2 + L-Adrenaline → H2O2 + 3,4-Dihydroxymandelaldehyde + Methanamine  (cytosol)
   Genes: NZ_CP072024_1_1670 or NZ_CP072024_1_984

8. N-Acetylputrescine:oxygen oxidoreductase(deaminating)(flavin-containing) (rxn02826_c0), EC 1.4.3.4
   H2O + O2 + N-Acetylputrescine → H2O2 + NH3 + N4-Acetylaminobutanal  (cytosol)
   Genes: NZ_CP072024_1_1670 or NZ_CP072024_1_984

9. 4-(2-Aminoethyl)-1,2-benzenediol:oxygen oxidoreductase(deaminating)(flavin-containing) (rxn02993_c0), EC 1.4.3.4
   H2O + O2 + Dopamine → H2O2 + NH3 + Protocatechuatealdehyde  (cytosol)
   Genes: NZ_CP072024_1_1670 or NZ_CP072024_1_984

10. N-Methylhistamine:oxygen oxidoreductase (deaminating) (copper-containing) (rxn03195_c0), EC 1.4.3.4
   H2O + O2 + 3-Methylhistamine → H2O2 + NH3 + Methylimidazoleacetaldehyde  (cytosol)
   Genes: NZ_CP072024_1_1670 or NZ_CP072024_1_984

11. 3-Methoxytyramine:oxygen oxidoreductase (deaminating) (copper-containing) (rxn03342_c0), EC 1.4.3.4
   H2O + O2 + 3-Methoxytyramine → H2O2 + NH3 + 3-Methoxy-4-hydroxyphenylacetaldehyde  (cytosol)
   Genes: NZ_CP072024_1_1670 or NZ_CP072024_1_984

12. L-Normetanephrine:oxygen oxidoreductase (deaminating) (copper-containing) (rxn03345_c0), EC 1.4.3.4
   H2O + O2 + L-Normetanephrine → H2O2 + NH3 + 3-Methoxy-4-hydroxyphenylglycolaldehyde  (cytosol)
   Genes: NZ_CP072024_1_1670 or NZ_CP072024_1_984

13. L-Metanephrine:oxygen oxidoreductase (deaminating) (flavin-containing) (rxn03346_c0), EC 1.4.3.4
   H2O + O2 + L-Metanephrine → H2O2 + Methanamine + 3-Methoxy-4-hydroxyphenylglycolaldehyde  (cytosol)
   Genes: NZ_CP072024_1_1670 or NZ_CP072024_1_984

14. 3-Hydroxykynurenamine:oxygen oxidoreductase(deaminating)(flavin-containing) (rxn03358_c0), EC 1.4.3.4
   O2 + 3-Hydroxykynurenamine → H2O2 + NH3 + Quinoline-4,8-diol  (cytosol)
   Genes: NZ_CP072024_1_1670 or NZ_CP072024_1_984

15. 5-Hydroxykynurenamine:oxygen oxidoreductase(deaminating)(flavin-containing) (rxn03359_c0), EC 1.4.3.4
   O2 + 5-Hydroxykynurenamine → H2O2 + NH3 + Quinoline-4,6-diol  (cytosol)
   Genes: NZ_CP072024_1_1670 or NZ_CP072024_1_984

16. didemethylcitalopram:oxygen oxidoreductase(deaminating)(flavin-containing) (rxn11875_c0), EC 1.4.3.4
   H2O + O2 + Didemethylcitalopram → H2O2 + NH3 + Citalopram aldehyde  (cytosol)
   Genes: NZ_CP072024_1_1670 or NZ_CP072024_1_984

17. Citalopram:oxygen oxidoreductase(deaminating)(flavin-containing) (rxn12038_c0), EC 1.4.3.4
   H2O + O2 + Citalopram → H2O2 + Citalopram aldehyde + (CH3)2NH  (cytosol)
   Genes: NZ_CP072024_1_1670 or NZ_CP072024_1_984

18. Demethylcitalopram:oxygen oxidoreductase(deaminating)(flavin-containing) (rxn12039_c0), EC 1.4.3.4
   H2O + O2 + Demethylcitalopram → H2O2 + Methanamine + Citalopram aldehyde  (cytosol)
   Genes: NZ_CP072024_1_1670 or NZ_CP072024_1_984

Genes: NZ_CP072024_1_1670, NZ_CP072024_1_984